Pathway: Nitrogen cycle - Ralstonia nicotianae
KEGG pathway rnc01310
Organism: Ralstonia nicotianae (Prokaryotes > Bacteria > Betaproteobacteria > Ralstonia)
Derived from the reference map by orthology, which does not show that the pathway is active here.
Class: Pathway map

## Dissimilatory nitrate reduction, nitrate => ammonia (module M00530, complete in this genome)
Step 1: Nitrate => Nitrite. Nitrite + Acceptor + H2O <=> Nitrate + Reduced acceptor (R00798, EC 1.7.99.-). Catalysed by nitrate reductase / nitrite oxidoreductase, alpha subunit: GO999_18885; nitrate reductase / nitrite oxidoreductase, beta subunit: narH (GO999_18890); assimilatory nitrate reductase catalytic subunit: GO999_20125; nitrate reductase gamma subunit: narI (GO999_18900). Alternatively: Nitrate + Hydroquinone <=> Nitrite + Quinone + H2O (R09497, EC 1.7.5.1). Catalysed by nitrate reductase / nitrite oxidoreductase, alpha subunit: GO999_18885; nitrate reductase / nitrite oxidoreductase, beta subunit: narH; nitrate reductase gamma subunit: narI.
Step 2: Nitrite => Ammonia. Ammonia + 3 NAD+ + 2 H2O <=> Nitrite + 3 NADH + 3 H+ (R00787, EC 1.7.1.15, 1.7.1.4). Catalysed by nitrite reductase (NADH) large subunit: nirB (GO999_20140); nitrite reductase (NADH) small subunit: nirD (GO999_20135); nitrite reductase [NAD(P)H] large subunit: GO999_20130.

## Denitrification, nitrate => nitrogen (module M00529, partly present)
Step 1: Nitrate => Nitrite. Reaction R00798 (GO999_18885, narH, GO999_20125, narI), as in step 1 of module M00530.
Step 2: Nitrite => Nitric oxide. Nitric oxide + H2O + Ferricytochrome c <=> Nitrite + Ferrocytochrome c + H+ (R00783, EC 1.7.2.1). Catalysed by nitrite reductase (NO-forming): nirK (GO999_21410). Alternatively: Nitric oxide + H2O + Oxidized azurin <=> Nitrite + Reduced azurin + H+ (R00785, EC 1.7.2.1). Catalysed by nitrite reductase (NO-forming): nirK.
Step 3: Nitric oxide => Nitrous oxide. 2 Nitric oxide + 2 Ferrocytochrome c + 2 H+ <=> Nitrous oxide + 2 Ferricytochrome c + H2O (R00294, EC 1.7.2.5). Catalysed by nitric oxide reductase subunit B: GO999_21420.
Step 4: Nitrous oxide => Nitrogen. Nitrogen + 2 Ferricytochrome c + H2O <=> Nitrous oxide + 2 Ferrocytochrome c + 2 H+ (R02804, EC 1.7.2.4). Catalysed by nitrous-oxide reductase: GO999_20715.

## Modules complete in this genome
Dissimilatory nitrate reduction, nitrate => ammonia (M00530)
